One subsystem of S. aureus iSB619 (zakandrewking/Theseus), a genome-scale metabolic model of Staphylococcus aureus subsp. aureus N315: 13 reactions and 3 genes.

1. dihydroxyacetone kinase, EC 2.7.1.29
   ATP + Dihydroxyacetone → ADP + Dihydroxyacetone phosphate + H+  (cytosol)
   Genes: SA0605

2. myo-inositol 1-phosphatase, EC 3.1.3.25
   H2O + 1D-myo-Inositol 1-phosphate → myo-Inositol + Phosphate  (cytosol)
   Genes: SA0958

3. Phosphatidic acid synthase (Saureus)
   0.013 Fatty acid (Iso-C14:0) + 0.15 Fatty acid (Iso-C17:0) + 0.35 Fatty acid (Anteiso-C17:0) + 0.186 Fatty Acid (Anteiso-C19:0) + 0.063 Fatty Acid (C20:0) + 0.169 Fatty acid (Iso-C15:0) + 0.792 Fatty acid (Anteiso-C15:0) + 0.033 Fatty acid (iso-C16:0) + Glycerol 3-phosphate + 0.024 Hexadecanoate (n-C16:0) + 0.116 octadecanoate (n-C18:0) + 0.004 tetradecanoate (n-C14:0) → 0.02 phosphatidate (Saureus)  (cytosol)

4. CDP-Diacylglycerol synthetase (Saureus), EC 2.7.7.41
   CTP + H+ + 0.02 phosphatidate (Saureus) ⇌ 0.02 CDPdiacylglycerol (Saureus) + Diphosphate  (cytosol)
   Genes: SA1104

5. CDP-Diacylglycerol pyrophostatase (Saureus), EC 3.6.1.26
   0.02 CDPdiacylglycerol (Saureus) + H2O → CMP + 2 H+ + 0.02 phosphatidate (Saureus)  (cytosol)

6. Phosphatidylalanine Synthase (SA) 2
   L-Alanine + 0.02 CDPdiacylglycerol (Saureus) ⇌ CMP + H+ + 0.02 Phosphatidylalanine_SA2  (cytosol)

7. Phosphatidylglycine Synthase (SA) 2
   0.02 CDPdiacylglycerol (Saureus) + Glycine ⇌ CMP + H+ + 0.02 Phosphatidylglycine_SA2  (cytosol)

8. Phosphatidylleucine Synthase (SA) 2
   0.02 CDPdiacylglycerol (Saureus) + L-Leucine ⇌ CMP + H+ + 0.02 Phosphatidylleucine_SA2  (cytosol)

9. Phosphatidyllysine Synthase (SA) 2
   0.02 CDPdiacylglycerol (Saureus) + L-Lysine ⇌ CMP + H+ + 0.02 Phosphatidyllysine_SA2  (cytosol)

10. Phosphatidylserine syntase (Saureus), EC 2.7.8.8
   0.02 CDPdiacylglycerol (Saureus) + L-Serine ⇌ CMP + H+ + 0.02 phosphatidylserine (Saureus)  (cytosol)

11. Phosphatidylserine decarboxylase (Saureus), EC 4.1.1.65
   H+ + 0.02 phosphatidylserine (Saureus) → CO2 + 0.02 Phosphatidylethanolamine (Saureus)  (cytosol)

12. UDPglucose:1,2-diacylglycerol 3-D-glucosyltransferase, EC 2.4.1.157
   1,2-Daicylglycerol (Saureus) + 50 UDPglucose → 3-D-Glucosyl-1,2-diacylglycerol + 50 UDP  (cytosol)

13. UDPglucose:3g12dgr 3-D-glucosyltransferase 2
   3-D-Glucosyl-1,2-diacylglycerol + 50 UDPglucose → Diglucosyl-diacylglycerol (SA) 2 + 50 UDP  (cytosol)

Genes: SA1104, SA0605, SA0958

Subsystem: Lipid & Cell Wall Metabolism